Biosynthesis of secondary metabolites - Dyadobacter fermentans (part 1 of 3)
KEGG pathway dfe01110
Organism: Dyadobacter fermentans (Prokaryotes > Bacteria > Bacteroidota > Dyadobacter)
Projected from a reference pathway through KEGG orthologs, so not all of it need apply to this organism.
Class: Pathway map

Valine/isoleucine biosynthesis, pyruvate => valine / 2-oxobutanoate => isoleucine (module M00019, complete in this genome)
(1) Pyruvate <=> (S)-2-Acetolactate. (S)-2-Acetolactate + CO2 <=> 2 Pyruvate (R00226, EC 2.2.1.6). Catalysed by acetolactate synthase I/II/III large subunit: Dfer_3681; acetolactate synthase I/III small subunit: Dfer_3680.
(2) (S)-2-Acetolactate <=> 3-Hydroxy-3-methyl-2-oxobutanoic acid (R05071, EC 1.1.1.86). Catalysed by ketol-acid reductoisomerase: Dfer_3679.
(3) 3-Hydroxy-3-methyl-2-oxobutanoic acid <=> (R)-2,3-Dihydroxy-3-methylbutanoate. (R)-2,3-Dihydroxy-3-methylbutanoate + NADP+ <=> 3-Hydroxy-3-methyl-2-oxobutanoic acid + NADPH + H+ (R04440, EC 1.1.1.86). Catalysed by ketol-acid reductoisomerase: Dfer_3679.
* Alternative to steps 2-3: (S)-2-Acetolactate => (R)-2,3-Dihydroxy-3-methylbutanoate. (R)-2,3-Dihydroxy-3-methylbutanoate + NADP+ <=> (S)-2-Acetolactate + NADPH + H+ (R04439, EC 1.1.1.86). Catalysed by ketol-acid reductoisomerase: Dfer_3679.
(4) (R)-2,3-Dihydroxy-3-methylbutanoate <=> 3-Methyl-2-oxobutanoic acid. (R)-2,3-Dihydroxy-3-methylbutanoate <=> 3-Methyl-2-oxobutanoic acid + H2O (R04441, EC 4.2.1.9). Catalysed by dihydroxy-acid dehydratase: Dfer_3684.
(5) 3-Methyl-2-oxobutanoic acid <=> L-Valine. L-Valine + 2-Oxoglutarate <=> 3-Methyl-2-oxobutanoic acid + L-Glutamate (R01214, EC 2.6.1.42). Catalysed by branched-chain amino acid aminotransferase: Dfer_3303.
(6) New starting compound: 2-Oxobutanoate <=> (S)-2-Aceto-2-hydroxybutanoate. Pyruvate + 2-Oxobutanoate <=> (S)-2-Aceto-2-hydroxybutanoate + CO2 (R08648, EC 2.2.1.6). Catalysed by acetolactate synthase I/II/III large subunit: Dfer_3681; acetolactate synthase I/III small subunit: Dfer_3680.
(7) (S)-2-Aceto-2-hydroxybutanoate <=> (R)-3-Hydroxy-3-methyl-2-oxopentanoate (R05069, EC 1.1.1.86). Catalysed by ketol-acid reductoisomerase: Dfer_3679.
(8) (R)-3-Hydroxy-3-methyl-2-oxopentanoate <=> (R)-2,3-Dihydroxy-3-methylpentanoate. (R)-2,3-Dihydroxy-3-methylpentanoate + NADP+ <=> (R)-3-Hydroxy-3-methyl-2-oxopentanoate + NADPH + H+ (R05068, EC 1.1.1.86). Catalysed by ketol-acid reductoisomerase: Dfer_3679.
(9) (R)-2,3-Dihydroxy-3-methylpentanoate <=> (S)-3-Methyl-2-oxopentanoic acid. (R)-2,3-Dihydroxy-3-methylpentanoate <=> (S)-3-Methyl-2-oxopentanoic acid + H2O (R05070, EC 4.2.1.9). Catalysed by dihydroxy-acid dehydratase: Dfer_3684.
(10) (S)-3-Methyl-2-oxopentanoic acid <=> L-Isoleucine. L-Isoleucine + 2-Oxoglutarate <=> (S)-3-Methyl-2-oxopentanoic acid + L-Glutamate (R02199, EC 2.6.1.42). Catalysed by branched-chain amino acid aminotransferase: Dfer_3303.

Histidine biosynthesis, PRPP => histidine (module M00026, complete in this genome)
(1) 5-Phospho-alpha-D-ribose 1-diphosphate <=> 1-(5-Phospho-D-ribosyl)-ATP. 1-(5-Phospho-D-ribosyl)-ATP + Diphosphate <=> ATP + 5-Phospho-alpha-D-ribose 1-diphosphate (R01071, EC 2.4.2.17). Catalysed by ATP phosphoribosyltransferase: Dfer_1142.
(2) 1-(5-Phospho-D-ribosyl)-ATP <=> Phosphoribosyl-AMP. 1-(5-Phospho-D-ribosyl)-ATP + H2O <=> Phosphoribosyl-AMP + Diphosphate (R04035, EC 3.6.1.31). Catalysed by phosphoribosyl-AMP cyclohydrolase / phosphoribosyl-ATP pyrophosphohydrolase: Dfer_4240.
(3) Phosphoribosyl-AMP <=> 5-(5-Phospho-D-ribosylaminoformimino)-1-(5-phosphoribosyl)-imidazole-4-carboxamide. Phosphoribosyl-AMP + H2O <=> 5-(5-Phospho-D-ribosylaminoformimino)-1-(5-phosphoribosyl)-imidazole-4-carboxamide (R04037, EC 3.5.4.19). Catalysed by phosphoribosyl-AMP cyclohydrolase / phosphoribosyl-ATP pyrophosphohydrolase: Dfer_4240.
(4) 5-(5-Phospho-D-ribosylaminoformimino)-1-(5-phosphoribosyl)-imidazole-4-carboxamide <=> N-(5'-Phospho-D-1'-ribulosylformimino)-5-amino-1-(5''-phospho-D-ribosyl)-4-imidazolecarboxamide (R04640, EC 5.3.1.16). Catalysed by phosphoribosylformimino-5-aminoimidazole carboxamide ribotide isomerase: Dfer_4238.
(5) N-(5'-Phospho-D-1'-ribulosylformimino)-5-amino-1-(5''-phospho-D-ribosyl)-4-imidazolecarboxamide <=> D-erythro-1-(Imidazol-4-yl)glycerol 3-phosphate. N-(5'-Phospho-D-1'-ribulosylformimino)-5-amino-1-(5''-phospho-D-ribosyl)-4-imidazolecarboxamide + L-Glutamine <=> D-erythro-1-(Imidazol-4-yl)glycerol 3-phosphate + 1-(5'-Phosphoribosyl)-5-amino-4-imidazolecarboxamide + L-Glutamate (R04558, EC 4.3.2.10). Catalysed by imidazole glycerol-phosphate synthase subunit HisF: Dfer_4239; imidazole glycerol-phosphate synthase subunit HisH: Dfer_4237.
(6) D-erythro-1-(Imidazol-4-yl)glycerol 3-phosphate <=> 3-(Imidazol-4-yl)-2-oxopropyl phosphate. D-erythro-1-(Imidazol-4-yl)glycerol 3-phosphate <=> 3-(Imidazol-4-yl)-2-oxopropyl phosphate + H2O (R03457, EC 4.2.1.19). Catalysed by imidazoleglycerol-phosphate dehydratase / histidinol-phosphatase: Dfer_2927.
(7) 3-(Imidazol-4-yl)-2-oxopropyl phosphate <=> L-Histidinol phosphate. L-Histidinol phosphate + 2-Oxoglutarate <=> 3-(Imidazol-4-yl)-2-oxopropyl phosphate + L-Glutamate (R03243, EC 2.6.1.9). Catalysed by histidinol-phosphate aminotransferase: Dfer_1138, Dfer_2627.
(8) L-Histidinol phosphate <=> L-Histidinol. L-Histidinol phosphate + H2O <=> L-Histidinol + Orthophosphate (R03013, EC 3.1.3.15). Catalysed by imidazoleglycerol-phosphate dehydratase / histidinol-phosphatase: Dfer_2927.
(9) L-Histidinol <=> L-Histidinal. L-Histidinol + NAD+ <=> L-Histidinal + NADH + H+ (R03012, EC 1.1.1.23). Catalysed by histidinol dehydrogenase: Dfer_1141.
(10) L-Histidinal <=> L-Histidine. L-Histidinal + H2O + NAD+ <=> L-Histidine + NADH + H+ (R01163, EC 1.1.1.23). Catalysed by histidinol dehydrogenase: Dfer_1141.

Heme biosynthesis, plants and bacteria, glutamate => heme (module M00121, complete in this genome)
(1) L-Glutamate <=> L-Glutamyl-tRNA(Glu). tRNA(Glu) + L-Glutamate + ATP <=> L-Glutamyl-tRNA(Glu) + Diphosphate + AMP (R05578, EC 6.1.1.17). Catalysed by glutamyl-tRNA synthetase: Dfer_4262.
(2) L-Glutamyl-tRNA(Glu) <=> (S)-4-Amino-5-oxopentanoate. L-Glutamyl-tRNA(Glu) + NADPH + H+ <=> (S)-4-Amino-5-oxopentanoate + tRNA(Glu) + NADP+ (R04109, EC 1.2.1.70). Catalysed by glutamyl-tRNA reductase: Dfer_2489.
(3) (S)-4-Amino-5-oxopentanoate <=> 5-Aminolevulinate. 5-Aminolevulinate <=> (S)-4-Amino-5-oxopentanoate (R02272, EC 5.4.3.8). Catalysed by glutamate-1-semialdehyde 2,1-aminomutase: Dfer_1148, Dfer_1890, Dfer_5257.
(4) 5-Aminolevulinate <=> Porphobilinogen. 2 5-Aminolevulinate <=> Porphobilinogen + 2 H2O (R00036, EC 4.2.1.24). Catalysed by porphobilinogen synthase: Dfer_3652.
(5) Porphobilinogen <=> Hydroxymethylbilane. 4 Porphobilinogen + H2O <=> Hydroxymethylbilane + 4 Ammonia (R00084, EC 2.5.1.61). Catalysed by hydroxymethylbilane synthase: Dfer_3276.
(6) Hydroxymethylbilane <=> Uroporphyrinogen III. Hydroxymethylbilane <=> Uroporphyrinogen III + H2O (R03165, EC 4.2.1.75). Catalysed by uroporphyrinogen-III synthase: Dfer_2913.
(7) Uroporphyrinogen III <=> Coproporphyrinogen III. Uroporphyrinogen III <=> Coproporphyrinogen III + 4 CO2 (R03197, EC 4.1.1.37). Catalysed by uroporphyrinogen decarboxylase: Dfer_3425.
(8) Coproporphyrinogen III <=> Protoporphyrinogen IX. Coproporphyrinogen III + Oxygen <=> Protoporphyrinogen IX + 2 CO2 + 2 H2O (R03220, EC 1.3.3.3). Catalysed by coproporphyrinogen III oxidase: Dfer_2369. Alternatively: Coproporphyrinogen III + 2 S-Adenosyl-L-methionine <=> Protoporphyrinogen IX + 2 CO2 + 2 L-Methionine + 2 5'-Deoxyadenosine (R06895, EC 1.3.98.3). Catalysed by oxygen-independent coproporphyrinogen III oxidase: Dfer_5318.
(9) Protoporphyrinogen IX => Protoporphyrin. Protoporphyrinogen IX + 3 Acceptor <=> Protoporphyrin + 3 Reduced acceptor (R12605, EC 1.3.99.-). Catalysed by protoporphyrinogen IX oxidase: Dfer_3754.
(10) Protoporphyrin <=> Heme. Protoporphyrin + Fe2+ <=> Heme + 2 H+ (R00310, EC 4.98.1.1). Catalysed by protoporphyrin/coproporphyrin ferrochelatase: Dfer_4417.

Riboflavin biosynthesis, plants and bacteria, GTP => riboflavin/FMN/FAD (module M00125, complete in this genome)
(1) GTP <=> 2,5-Diamino-6-(5-phospho-D-ribosylamino)pyrimidin-4(3H)-one. GTP + 4 H2O <=> Formate + 2,5-Diamino-6-(5-phospho-D-ribosylamino)pyrimidin-4(3H)-one + 2 Orthophosphate (R00425, EC 3.5.4.25). Catalysed by 3,4-dihydroxy 2-butanone 4-phosphate synthase / GTP cyclohydrolase II: Dfer_4002.
(2) 2,5-Diamino-6-(5-phospho-D-ribosylamino)pyrimidin-4(3H)-one <=> 5-Amino-6-(5'-phosphoribosylamino)uracil. 2,5-Diamino-6-(5-phospho-D-ribosylamino)pyrimidin-4(3H)-one + H2O <=> 5-Amino-6-(5'-phosphoribosylamino)uracil + Ammonia (R03459, EC 3.5.4.26). Catalysed by diaminohydroxyphosphoribosylaminopyrimidine deaminase / 5-amino-6-(5-phosphoribosylamino)uracil reductase: Dfer_4320.
(3) 5-Amino-6-(5'-phosphoribosylamino)uracil <=> 5-Amino-6-(5'-phospho-D-ribitylamino)uracil. 5-Amino-6-(5'-phospho-D-ribitylamino)uracil + NADP+ <=> 5-Amino-6-(5'-phosphoribosylamino)uracil + NADPH + H+ (R03458, EC 1.1.1.193). Catalysed by diaminohydroxyphosphoribosylaminopyrimidine deaminase / 5-amino-6-(5-phosphoribosylamino)uracil reductase: Dfer_4320.
(4) 5-Amino-6-(5'-phospho-D-ribitylamino)uracil <=> 5-Amino-6-(1-D-ribitylamino)uracil. 5-Amino-6-(5'-phospho-D-ribitylamino)uracil + H2O <=> 5-Amino-6-(1-D-ribitylamino)uracil + Orthophosphate (R07280, EC 3.1.3.104). Catalysed by FMN hydrolase / 5-amino-6-(5-phospho-D-ribitylamino)uracil phosphatase: Dfer_2549.
(5) New starting compound: D-Ribulose 5-phosphate <=> L-3,4-Dihydroxybutan-2-one 4-phosphate. D-Ribulose 5-phosphate <=> L-3,4-Dihydroxybutan-2-one 4-phosphate + Formate (R07281, EC 4.1.99.12). Catalysed by 3,4-dihydroxy 2-butanone 4-phosphate synthase / GTP cyclohydrolase II: Dfer_4002.
(6) 5-Amino-6-(1-D-ribitylamino)uracil + L-3,4-Dihydroxybutan-2-one 4-phosphate <=> 6,7-Dimethyl-8-(D-ribityl)lumazine. 5-Amino-6-(1-D-ribitylamino)uracil + L-3,4-Dihydroxybutan-2-one 4-phosphate <=> 6,7-Dimethyl-8-(D-ribityl)lumazine + 2 H2O + Orthophosphate (R04457, EC 2.5.1.78). Catalysed by 6,7-dimethyl-8-ribityllumazine synthase: Dfer_3816.
(7) 6,7-Dimethyl-8-(D-ribityl)lumazine <=> Riboflavin. 2 6,7-Dimethyl-8-(D-ribityl)lumazine <=> Riboflavin + 5-Amino-6-(1-D-ribitylamino)uracil (R00066, EC 2.5.1.9). Catalysed by riboflavin synthase: Dfer_2926.
(8) Riboflavin <=> FMN. ATP + Riboflavin <=> ADP + FMN (R00549, EC 2.7.1.26). Catalysed by riboflavin kinase / FMN adenylyltransferase: Dfer_1247.
(9) FMN <=> FAD. ATP + FMN <=> Diphosphate + FAD (R00161, EC 2.7.7.2). Catalysed by riboflavin kinase / FMN adenylyltransferase: Dfer_1247.

C5 isoprenoid biosynthesis, non-mevalonate pathway (module M00096, complete in this genome)
(1) D-Glyceraldehyde 3-phosphate + Pyruvate <=> 1-Deoxy-D-xylulose 5-phosphate. Pyruvate + D-Glyceraldehyde 3-phosphate <=> 1-Deoxy-D-xylulose 5-phosphate + CO2 (R05636, EC 2.2.1.7). Catalysed by 1-deoxy-D-xylulose-5-phosphate synthase: Dfer_3808.
(2) 1-Deoxy-D-xylulose 5-phosphate <=> 2-C-Methyl-D-erythritol 4-phosphate. 2-C-Methyl-D-erythritol 4-phosphate + NADP+ <=> 1-Deoxy-D-xylulose 5-phosphate + NADPH + H+ (R05688, EC 1.1.1.267). Catalysed by 1-deoxy-D-xylulose-5-phosphate reductoisomerase: Dfer_3834.
(3) 2-C-Methyl-D-erythritol 4-phosphate <=> 4-(Cytidine 5'-diphospho)-2-C-methyl-D-erythritol. 2-C-Methyl-D-erythritol 4-phosphate + CTP <=> 4-(Cytidine 5'-diphospho)-2-C-methyl-D-erythritol + Diphosphate (R05633, EC 2.7.7.60). Catalysed by 2-C-methyl-D-erythritol 4-phosphate cytidylyltransferase: Dfer_3261.
(4) 4-(Cytidine 5'-diphospho)-2-C-methyl-D-erythritol <=> 2-Phospho-4-(cytidine 5'-diphospho)-2-C-methyl-D-erythritol. 4-(Cytidine 5'-diphospho)-2-C-methyl-D-erythritol + ATP <=> 2-Phospho-4-(cytidine 5'-diphospho)-2-C-methyl-D-erythritol + ADP (R05634, EC 2.7.1.148). Catalysed by 4-diphosphocytidyl-2-C-methyl-D-erythritol kinase: Dfer_4111.
(5) 2-Phospho-4-(cytidine 5'-diphospho)-2-C-methyl-D-erythritol <=> 2-C-Methyl-D-erythritol 2,4-cyclodiphosphate. 2-Phospho-4-(cytidine 5'-diphospho)-2-C-methyl-D-erythritol <=> 2-C-Methyl-D-erythritol 2,4-cyclodiphosphate + CMP (R05637, EC 4.6.1.12). Catalysed by 2-C-methyl-D-erythritol 2,4-cyclodiphosphate synthase: Dfer_2948.
(6) 2-C-Methyl-D-erythritol 2,4-cyclodiphosphate <=> 1-Hydroxy-2-methyl-2-butenyl 4-diphosphate. 2-C-Methyl-D-erythritol 2,4-cyclodiphosphate + 2 Reduced ferredoxin <=> 1-Hydroxy-2-methyl-2-butenyl 4-diphosphate + H2O + 2 Oxidized ferredoxin (R08689, EC 1.17.7.1). Catalysed by (E)-4-hydroxy-3-methylbut-2-enyl-diphosphate synthase: Dfer_0461. Alternatively: 1-Hydroxy-2-methyl-2-butenyl 4-diphosphate + H2O + Oxidized flavodoxin <=> 2-C-Methyl-D-erythritol 2,4-cyclodiphosphate + Reduced flavodoxin (R10859, EC 1.17.7.3). Catalysed by (E)-4-hydroxy-3-methylbut-2-enyl-diphosphate synthase: Dfer_0461.
(7) 1-Hydroxy-2-methyl-2-butenyl 4-diphosphate <=> Isopentenyl diphosphate. 1-Hydroxy-2-methyl-2-butenyl 4-diphosphate + 2 Reduced ferredoxin + 2 H+ <=> Isopentenyl diphosphate + 2 Oxidized ferredoxin + H2O (R05884, EC 1.17.7.4). Catalysed by 4-hydroxy-3-methylbut-2-en-1-yl diphosphate reductase: Dfer_3543.
(8) Isopentenyl diphosphate <=> Dimethylallyl diphosphate (R01123, EC 5.3.3.2). Catalysed by isopentenyl-diphosphate Delta-isomerase: Dfer_2032.

Lysine biosynthesis, DAP aminotransferase pathway, aspartate => lysine (module M00527, complete in this genome)
(1) L-Aspartate <=> 4-Phospho-L-aspartate. ATP + L-Aspartate <=> ADP + 4-Phospho-L-aspartate (R00480, EC 2.7.2.4). Catalysed by aspartate kinase: Dfer_3817; bifunctional aspartokinase / homoserine dehydrogenase 1: Dfer_3152.
(2) 4-Phospho-L-aspartate <=> L-Aspartate 4-semialdehyde. L-Aspartate 4-semialdehyde + Orthophosphate + NADP+ <=> 4-Phospho-L-aspartate + NADPH + H+ (R02291, EC 1.2.1.11). Catalysed by aspartate-semialdehyde dehydrogenase: Dfer_3732.
(3) L-Aspartate 4-semialdehyde <=> (2S,4S)-4-Hydroxy-2,3,4,5-tetrahydrodipicolinate. L-Aspartate 4-semialdehyde + Pyruvate <=> (2S,4S)-4-Hydroxy-2,3,4,5-tetrahydrodipicolinate + H2O (R10147, EC 4.3.3.7). Catalysed by 4-hydroxy-tetrahydrodipicolinate synthase: Dfer_3986, Dfer_5112.
(4) (2S,4S)-4-Hydroxy-2,3,4,5-tetrahydrodipicolinate <=> 2,3,4,5-Tetrahydrodipicolinate. 2,3,4,5-Tetrahydrodipicolinate + NAD+ + H2O <=> (2S,4S)-4-Hydroxy-2,3,4,5-tetrahydrodipicolinate + NADH + H+ (R04198, EC 1.17.1.8). Catalysed by 4-hydroxy-tetrahydrodipicolinate reductase: Dfer_0209. Alternatively: 2,3,4,5-Tetrahydrodipicolinate + NADP+ + H2O <=> (2S,4S)-4-Hydroxy-2,3,4,5-tetrahydrodipicolinate + NADPH + H+ (R04199, EC 1.17.1.8). Catalysed by 4-hydroxy-tetrahydrodipicolinate reductase: Dfer_0209.
(5) 2,3,4,5-Tetrahydrodipicolinate <=> LL-2,6-Diaminoheptanedioate. LL-2,6-Diaminoheptanedioate + 2-Oxoglutarate <=> 2,3,4,5-Tetrahydrodipicolinate + L-Glutamate + H2O (R07613, EC 2.6.1.83). Catalysed by LL-diaminopimelate aminotransferase: Dfer_3140.
(6) LL-2,6-Diaminoheptanedioate <=> meso-2,6-Diaminoheptanedioate (R02735, EC 5.1.1.7). Catalysed by diaminopimelate epimerase: Dfer_5091.
(7) meso-2,6-Diaminoheptanedioate <=> L-Lysine. meso-2,6-Diaminoheptanedioate <=> L-Lysine + CO2 (R00451, EC 4.1.1.20). Catalysed by diaminopimelate decarboxylase: Dfer_2967.

Tryptophan biosynthesis, chorismate => tryptophan (module M00023, complete in this genome)
(1) Chorismate <=> Anthranilate. Chorismate + Ammonia <=> Anthranilate + Pyruvate + H2O (R00985, EC 4.1.3.27). Catalysed by anthranilate synthase component I: Dfer_3790; anthranilate synthase component II: Dfer_3791. Alternatively: Chorismate + L-Glutamine <=> Anthranilate + Pyruvate + L-Glutamate (R00986, EC 4.1.3.27). Catalysed by anthranilate synthase component I: Dfer_3790; anthranilate synthase component II: Dfer_3791.
(2) Anthranilate <=> N-(5-Phospho-D-ribosyl)anthranilate. N-(5-Phospho-D-ribosyl)anthranilate + Diphosphate <=> Anthranilate + 5-Phospho-alpha-D-ribose 1-diphosphate (R01073, EC 2.4.2.18). Catalysed by anthranilate phosphoribosyltransferase: Dfer_3792.
(3) N-(5-Phospho-D-ribosyl)anthranilate <=> 1-(2-Carboxyphenylamino)-1-deoxy-D-ribulose 5-phosphate (R03509, EC 5.3.1.24). Catalysed by phosphoribosylanthranilate isomerase: Dfer_3794.
(4) 1-(2-Carboxyphenylamino)-1-deoxy-D-ribulose 5-phosphate <=> Indoleglycerol phosphate. 1-(2-Carboxyphenylamino)-1-deoxy-D-ribulose 5-phosphate <=> Indoleglycerol phosphate + CO2 + H2O (R03508, EC 4.1.1.48). Catalysed by indole-3-glycerol phosphate synthase: Dfer_3793.
(5) Indoleglycerol phosphate <=> L-Tryptophan. L-Serine + Indoleglycerol phosphate <=> L-Tryptophan + D-Glyceraldehyde 3-phosphate + H2O (R02722, EC 4.2.1.20). Catalysed by tryptophan synthase alpha chain: Dfer_3798; tryptophan synthase beta chain: Dfer_3795.

Threonine biosynthesis, aspartate => homoserine => threonine (module M00018, complete in this genome)
(1) L-Aspartate <=> 4-Phospho-L-aspartate. Reaction R00480 (Dfer_3817, Dfer_3152), as in step 1 of module M00527.
(2) 4-Phospho-L-aspartate <=> L-Aspartate 4-semialdehyde. Reaction R02291 (Dfer_3732), as in step 2 of module M00527.
(3) L-Aspartate 4-semialdehyde <=> L-Homoserine. L-Homoserine + NAD+ <=> L-Aspartate 4-semialdehyde + NADH + H+ (R01773, EC 1.1.1.3). Catalysed by bifunctional aspartokinase / homoserine dehydrogenase 1: Dfer_3152. Alternatively: L-Homoserine + NADP+ <=> L-Aspartate 4-semialdehyde + NADPH + H+ (R01775, EC 1.1.1.3). Catalysed by bifunctional aspartokinase / homoserine dehydrogenase 1: Dfer_3152.
(4) L-Homoserine <=> O-Phospho-L-homoserine. ATP + L-Homoserine <=> ADP + O-Phospho-L-homoserine (R01771, EC 2.7.1.39). Catalysed by homoserine kinase: Dfer_3151.
(5) O-Phospho-L-homoserine <=> L-Threonine. O-Phospho-L-homoserine + H2O <=> L-Threonine + Orthophosphate (R01466, EC 4.2.3.1). Catalysed by threonine synthase: Dfer_3806.

Lycopene biosynthesis, geranylgeranyl-PP => lycopene (module M00097, complete in this genome)
(1) Geranylgeranyl diphosphate <=> Prephytoene diphosphate. 2 Geranylgeranyl diphosphate <=> Diphosphate + Prephytoene diphosphate (R02065, EC 2.5.1.32). Catalysed by 15-cis-phytoene synthase: Dfer_2031.
(2) Prephytoene diphosphate <=> 15-cis-Phytoene. Prephytoene diphosphate <=> Diphosphate + 15-cis-Phytoene (R04218, EC 2.5.1.32). Catalysed by 15-cis-phytoene synthase: Dfer_2031.
(3) 15-cis-Phytoene <=> 15,9'-dicis-Phytofluene. Reaction R09653. No gene is listed for this step.
(4) 15,9'-dicis-Phytofluene <=> 9,15,9'-tricis-zeta-Carotene. Reaction R09654. No gene is listed for this step.
(5) 9,15,9'-tricis-zeta-Carotene <=> 9,9'-dicis-zeta-Carotene. Reaction R09655. No gene is listed for this step.
(6) 9,9'-dicis-zeta-Carotene <=> 7,9,9'-tricis-Neurosporene. Reaction R09656. No gene is listed for this step.
(7) 7,9,9'-tricis-Neurosporene <=> 7,9,7',9'-tetracis-Lycopene. Reaction R09658. No gene is listed for this step.
(8) 7,9,7',9'-tetracis-Lycopene <=> Lycopene. Reaction R07512. No gene is listed for this step.
(9) From the product of step 2: 15-cis-Phytoene <=> all-trans-Phytofluene. 15-cis-Phytoene + Acceptor <=> all-trans-Phytofluene + Reduced acceptor (R09692, EC 1.3.99.28, 1.3.99.29, 1.3.99.31). Catalysed by phytoene desaturase: Dfer_2030.
(10) all-trans-Phytofluene <=> all-trans-zeta-Carotene. all-trans-Phytofluene + Acceptor <=> all-trans-zeta-Carotene + Reduced acceptor (R04787, EC 1.3.99.28, 1.3.99.29, 1.3.99.31). Catalysed by phytoene desaturase: Dfer_2030.
(11) all-trans-zeta-Carotene <=> all-trans-Neurosporene. all-trans-zeta-Carotene + Reduced acceptor + Oxygen <=> all-trans-Neurosporene + 2 H2O + Acceptor (R04798, EC 1.3.99.26, 1.3.99.28, 1.3.99.31). Catalysed by phytoene desaturase: Dfer_2030.
(12) all-trans-Neurosporene <=> Lycopene. all-trans-Neurosporene + Reduced acceptor + Oxygen <=> Lycopene + Acceptor + 2 H2O (R04800, EC 1.3.99.26, 1.3.99.31). Catalysed by phytoene desaturase: Dfer_2030.

Pantothenate biosynthesis, valine/L-aspartate => pantothenate (module M00119, complete in this genome)
(1) L-Valine <=> 3-Methyl-2-oxobutanoic acid. Reaction R01214 (Dfer_3303), as in step 5 of module M00019.
(2) 3-Methyl-2-oxobutanoic acid <=> 2-Dehydropantoate. 5,10-Methylenetetrahydrofolate + 3-Methyl-2-oxobutanoic acid + H2O <=> Tetrahydrofolate + 2-Dehydropantoate (R01226, EC 2.1.2.11). Catalysed by 3-methyl-2-oxobutanoate hydroxymethyltransferase: Dfer_3775.
(3) 2-Dehydropantoate <=> (R)-Pantoate. (R)-Pantoate + NADP+ <=> 2-Dehydropantoate + NADPH + H+ (R02472, EC 1.1.1.169). Catalysed by 2-dehydropantoate 2-reductase: Dfer_0751.
(4) New starting compound: L-Aspartate <=> beta-Alanine. L-Aspartate <=> beta-Alanine + CO2 (R00489, EC 4.1.1.11). Catalysed by aspartate 1-decarboxylase: Dfer_4555.
(5) (R)-Pantoate + beta-Alanine <=> Pantothenate. ATP + (R)-Pantoate + beta-Alanine <=> AMP + Diphosphate + Pantothenate (R02473, EC 6.3.2.1). Catalysed by pantoate--beta-alanine ligase: Dfer_4557.

Leucine biosynthesis, 2-oxoisovalerate => 2-oxoisocaproate (module M00432, complete in this genome)
(1) 3-Methyl-2-oxobutanoic acid + Acetyl-CoA <=> alpha-Isopropylmalate. alpha-Isopropylmalate + CoA <=> Acetyl-CoA + 3-Methyl-2-oxobutanoic acid + H2O (R01213, EC 2.3.3.13). Catalysed by 2-isopropylmalate synthase: Dfer_3670.
(2) alpha-Isopropylmalate <=> (2R,3S)-3-Isopropylmalate. alpha-Isopropylmalate <=> 2-Isopropylmaleate + H2O (R03968, EC 4.2.1.33). Catalysed by 3-isopropylmalate/(R)-2-methylmalate dehydratase large subunit: Dfer_3675; 3-isopropylmalate/(R)-2-methylmalate dehydratase small subunit: Dfer_3673. Then: (2R,3S)-3-Isopropylmalate <=> 2-Isopropylmaleate + H2O (R04001, EC 4.2.1.33). Catalysed by 3-isopropylmalate/(R)-2-methylmalate dehydratase large subunit: Dfer_3675; 3-isopropylmalate/(R)-2-methylmalate dehydratase small subunit: Dfer_3673.
(3) (2R,3S)-3-Isopropylmalate => 4-Methyl-2-oxopentanoate. (2R,3S)-3-Isopropylmalate + NAD+ <=> (2S)-2-Isopropyl-3-oxosuccinate + NADH + H+ (R04426, EC 1.1.1.85). Catalysed by 3-isopropylmalate dehydrogenase: Dfer_3671. Then: 4-Methyl-2-oxopentanoate + CO2 <=> (2S)-2-Isopropyl-3-oxosuccinate (R01652). Non-enzymatic.

dTDP-L-Rha biosynthesis, Glc-1P => dTDP-L-Rha (module M00793, complete in this genome)
(1) D-Glucose 1-phosphate <=> dTDP-glucose. dTTP + D-Glucose 1-phosphate <=> Diphosphate + dTDP-glucose (R02328, EC 2.7.7.24). Catalysed by glucose-1-phosphate thymidylyltransferase: Dfer_2896.
(2) dTDP-glucose <=> dTDP-4-oxo-6-deoxy-D-glucose. dTDP-glucose <=> dTDP-4-oxo-6-deoxy-D-glucose + H2O (R06513, EC 4.2.1.46). Catalysed by dTDP-glucose 4,6-dehydratase: Dfer_2895, Dfer_3000.
(3) dTDP-4-oxo-6-deoxy-D-glucose <=> dTDP-4-dehydro-beta-L-rhamnose (R06514, EC 5.1.3.13). Catalysed by dTDP-4-dehydrorhamnose 3,5-epimerase: Dfer_2965, Dfer_3931.
(4) dTDP-4-dehydro-beta-L-rhamnose <=> dTDP-L-rhamnose. dTDP-L-rhamnose + NADP+ <=> dTDP-4-dehydro-beta-L-rhamnose + NADPH + H+ (R02777, EC 1.1.1.133). Catalysed by dTDP-4-dehydrorhamnose reductase: Dfer_0045, Dfer_3226.

C10-C20 isoprenoid biosynthesis, bacteria (module M00364, complete in this genome)
(1) Dimethylallyl diphosphate + Isopentenyl diphosphate <=> Geranyl diphosphate. Dimethylallyl diphosphate + Isopentenyl diphosphate <=> Diphosphate + Geranyl diphosphate (R01658, EC 2.5.1.1). Catalysed by geranylgeranyl diphosphate synthase, type II: Dfer_3558.
(2) Geranyl diphosphate + Isopentenyl diphosphate <=> trans,trans-Farnesyl diphosphate. Geranyl diphosphate + Isopentenyl diphosphate <=> Diphosphate + trans,trans-Farnesyl diphosphate (R02003, EC 2.5.1.10). Catalysed by geranylgeranyl diphosphate synthase, type II: Dfer_3558.
(3) trans,trans-Farnesyl diphosphate + Isopentenyl diphosphate <=> Geranylgeranyl diphosphate. trans,trans-Farnesyl diphosphate + Isopentenyl diphosphate <=> Diphosphate + Geranylgeranyl diphosphate (R02061, EC 2.5.1.29). Catalysed by geranylgeranyl diphosphate synthase, type II: Dfer_3558.

Menaquinone biosynthesis, chorismate (+ polyprenyl-PP) => menaquinol (module M00116, partly present)
(1) Chorismate <=> Isochorismate (R01717, EC 5.4.4.2). Catalysed by isochorismate synthase: Dfer_5138.
(2) Isochorismate <=> 2-Succinyl-5-enolpyruvyl-6-hydroxy-3-cyclohexene-1-carboxylate. Isochorismate + 2-Oxoglutarate <=> 2-Succinyl-5-enolpyruvyl-6-hydroxy-3-cyclohexene-1-carboxylate + CO2 (R08165, EC 2.2.1.9). Catalysed by 2-succinyl-5-enolpyruvyl-6-hydroxy-3-cyclohexene-1-carboxylate synthase: Dfer_1055.
(3) 2-Succinyl-5-enolpyruvyl-6-hydroxy-3-cyclohexene-1-carboxylate <=> (1R,6R)-6-Hydroxy-2-succinylcyclohexa-2,4-diene-1-carboxylate. Reaction R08166. No gene is listed for this step.
(4) (1R,6R)-6-Hydroxy-2-succinylcyclohexa-2,4-diene-1-carboxylate <=> 2-Succinylbenzoate. 2-Succinylbenzoate + H2O <=> (1R,6R)-6-Hydroxy-2-succinylcyclohexa-2,4-diene-1-carboxylate (R04031, EC 4.2.1.113). Catalysed by o-succinylbenzoate synthase: Dfer_2370.
(5) 2-Succinylbenzoate <=> 2-Succinylbenzoyl-CoA. ATP + 2-Succinylbenzoate + CoA <=> AMP + Diphosphate + 2-Succinylbenzoyl-CoA (R04030, EC 6.2.1.26). Catalysed by o-succinylbenzoate---CoA ligase: Dfer_1215.
(6) 2-Succinylbenzoyl-CoA <=> 1,4-Dihydroxy-2-naphthoyl-CoA. 2-Succinylbenzoyl-CoA <=> 1,4-Dihydroxy-2-naphthoyl-CoA + H2O (R07263, EC 4.1.3.36). Catalysed by naphthoate synthase: Dfer_1216.
(7) 1,4-Dihydroxy-2-naphthoyl-CoA <=> 1,4-Dihydroxy-2-naphthoate. 1,4-Dihydroxy-2-naphthoyl-CoA + H2O <=> 1,4-Dihydroxy-2-naphthoate + CoA (R07262, EC 3.1.2.28). Catalysed by 1,4-dihydroxy-2-naphthoyl-CoA hydrolase: Dfer_5139.
